Pathway: Cobalamin transport and metabolism - Paenibacillus sp. FSL P4-0081
KEGG pathway paen04980
Organism: Paenibacillus sp. FSL P4-0081 (Prokaryotes > Bacteria > Bacilli > Paenibacillus)
Derived from the reference map by orthology, which does not show that the pathway is active here.
Class: Organismal Systems > Digestive system

## Interactions and regulation (reference wiring, genes placed by orthology)
  Key: -> activation, -| inhibition, => induced expression, =| repressed expression, --- binding, -+- dissociation, ..> indirect effect, -/- lost interaction, ... state change.
  P40081_10150 [MMAB] -> Cob(II)alamin (binding/association)

## Genes
  P40081_10150: ATP:cob(I)alamin adenosyltransferase [K00798; EC 2.5.1.17]
  P40081_20650: methionine synthase [K00548; EC 2.1.1.13]
